Escherichia coli str. K-12 substr. MG1655 (brsynth/rpExtractSink): seed:Peptidoglycan Biosynthesis 2/UDP N acetylmuramate to UDP N acetylmuramoyl plus more
Organism: Escherichia coli K-12
4 reactions and 5 genes.
The model file names no subsystems; reactions are grouped by the subsystem or pathway that their identifiers have in BiGG, VMH, KEGG or MetaCyc, so a group may be only a fragment of its pathway.

1. R20C805A, EC 6.3.2.9
   ATP + D-glutamate + UDP-N-acetylmuramoyl-L-alanine → H(+) + ADP + UDP-N-acetylmuramoyl-L-alanyl-D-glutamic acid + phosphate  (cytoplasm)
   Genes: MURD_ECOLI

2. R34E1F233, EC 6.3.2.13
   ATP + meso-2,6-diaminopimelate + UDP-N-acetylmuramoyl-L-alanyl-D-glutamic acid → H(+) + UDP-N-acetyl-alpha-D-muramoyl-L-alanyl-gamma-D-glutamyl-meso-diaminopimelate + ADP + phosphate  (cytoplasm)
   Genes: MURE_ECOLI

3. R27A5E88F, EC 5.1.1.3
   D-glutamate ⇌ L-glutamate  (cytoplasm)
   Genes: MURI_ECOLI

4. RBEF6EB74, EC 6.3.2.4
   2 D-alanine + ATP ⇌ H(+) + D-alanyl-D-alanine + ADP + phosphate  (cytoplasm)
   Genes: DDLA_ECOLI or DDLB_ECOLI

Genes: MURD_ECOLI, MURI_ECOLI, MURE_ECOLI, DDLA_ECOLI, DDLB_ECOLI